Pentose and glucuronate interconversions in Gardnerella vaginalis
Subsystem of 2702.178 (emmamglass/bacterialvaginosis_interactions), a genome-scale metabolic model of Gardnerella vaginalis. It holds 6 reactions and 6 genes.
The model file names no subsystems; reactions are grouped by the subsystem or pathway that their identifiers have in BiGG, VMH, KEGG or MetaCyc, so a group may be only a fragment of its pathway.
Identifiers like gvh:HMPREF9231_1181 are KEGG genes, often of other species, which seem to stand in for this genome's matching genes.

reaction | equation | compartment | EC | gene rule | PMID
rxn15245_c: L-Arabinose aldose-ketose-isomerase | alpha-L-Arabinose ⇌ L-Ribulose | cytosol | 5.3.1.4 | gvh:HMPREF9231_1181 | -
rxn01763_c: ATP:L-ribulose 5-phosphotransferase | ATP + L-Ribulose ⇌ L-ribulose-5-phosphate + ADP + H+ | cytosol | 2.7.1.16 | lpl:lp_3556 | -
rxn04082_c: L-ribulose-5-phosphate 4-epimerase | L-ribulose-5-phosphate ⇌ D-Xylulose5-phosphate | cytosol | 5.1.3.4 | gvh:HMPREF9231_1182 | -
rxn38117_c: GALU | UTP + Glucose-1-phosphate ⇌ UDP-glucose + PPi | cytosol | 2.7.7.9 | gvh:HMPREF9231_0746 | -
rxn01306_c: 2-Dehydro-3-Deoxy-D-Pentonate Glycolaldehyde-Lyase (Pyruvate-Forming) | 2-Dehydro-3-deoxy-D-xylonate ⇌ Pyruvate + Glycolaldehyde | cytosol | 4.1.2.28 | gvh:HMPREF9231_0874 or est:DN752_12410 | -
rxn15219_c: ATP:D-ribulose 5-phosphotransferase | alpha-D-Ribulose + ATP ⇌ ADP + H+ + D-Ribulose5-phosphate | cytosol | 2.7.1.16 | lpl:lp_3556 | -